One subsystem of AGORA2 Bifidobacterium breve MCC 1605, a genome-scale metabolic model of Bifidobacterium breve MCC 1605, version 2.01: 10 reactions and 18 genes.

reaction | equation | compartment | EC | gene rule | PMID
Carbamoyl-Phosphate Synthase (Glutamine-Hydrolysing) | 2 ATP + L-glutamine + H2O + Bicarbonate => 2 ADP + Carbamoyl phosphate + L-glutamate + 2 H+ + phosphate | cytosol | 6.3.5.5 | BBM1605_RS05895 and BBM1605_RS05890 | -
aspartate carbamoyltransferase | L-aspartate + Carbamoyl phosphate => N-Carbamoyl-L-aspartate + H+ + phosphate | cytosol | 2.1.3.2 | BBM1605_RS00100 or BBM1605_RS00105 | -
Dihydroorotase | (S)-dihydroorotate + H2O <=> N-Carbamoyl-L-aspartate + H+ | cytosol | 3.5.2.3 | BBM1605_RS00110 | -
CTP Synthase (Glutamine) | ATP + L-glutamine + H2O + UTP => ADP + CTP + L-glutamate + 2 H+ + phosphate | cytosol | 6.3.4.2 | BBM1605_RS02850 | -
dihydoorotic acid dehydrogenase (quinone8) | (S)-dihydroorotate + Ubiquinone-8 => Orotate + Ubiquinol-8 | cytosol | 1.3.5.2 | (BBM1605_RS00120 and BBM1605_RS00125) or (BBM1605_RS08605 or BBM1605_RS01160) | -
Orotidine-5-phosphate pyrophosphate phosphoribosyltransferase | Orotate + 5-Phospho-alpha-D-ribose 1-diphosphate => Orotidine 5-phosphate + Diphosphate | cytosol | 2.4.2.10 | BBM1605_RS00130 | -
Orotidine-5-Phosphate Decarboxylase | H+ + Orotidine 5-phosphate => CO2 + UMP | cytosol | 4.1.1.23 | BBM1605_RS05885 or BBM1605_RS00115 | -
dihydroorotic acid (menaquinone-8) | (S)-dihydroorotate + Menaquinone 8 => Menaquinol 8 + Orotate | cytosol | 1.3.5.2 | (BBM1605_RS00125 and BBM1605_RS00120) or (BBM1605_RS08605 or BBM1605_RS01160) | -
Uridine Kinase (ATP:Uridine) | ATP + Uridine => ADP + H+ + UMP | cytosol | 2.7.1.213, 2.7.1.48 | - | -
yUMP synthetase | alpha-D-Ribose 5-phosphate + uracil <=> H2O + Pseudouridine 5-phosphate | cytosol | 4.2.1.70 | (BBM1605_RS04020 and BBM1605_RS04065) or (unknown gene and BBM1605_RS06875 and unknown gene and BBM1605_RS00620 and unknown gene and BBM1605_RS05455) | -

Genes: BBM1605_RS00100, BBM1605_RS00105, BBM1605_RS05895, BBM1605_RS05890, BBM1605_RS02850, BBM1605_RS00120, BBM1605_RS00125, BBM1605_RS08605, BBM1605_RS01160, BBM1605_RS00110, BBM1605_RS05885, BBM1605_RS00115, BBM1605_RS00130, BBM1605_RS04020, BBM1605_RS04065, BBM1605_RS06875, BBM1605_RS00620, BBM1605_RS05455

Subsystem: Pyrimidine synthesis